Peptidoglycan biosynthesis - Nostoc sp. ATCC 53789
KEGG pathway nost00550
Organism: Nostoc sp. ATCC 53789 (Prokaryotes > Bacteria > Cyanobacteriota > Nostoc)
Projected from a reference pathway through KEGG orthologs, so not all of it need apply to this organism.
Class: Metabolism > Glycan biosynthesis and metabolism

Peptidoglycan is a macromolecule made of long aminosugar strands cross-linked by short peptides. It forms the cell wall in bacteria surrounding the cytoplasmic membrane. The glycan strands are typically comprised of repeating N-acetylglucosamine (GlcNAc) and N-acetylmuramic acid (MurNAc) disaccharides. Each MurNAc is linked to a peptide of three to five amino acid residues. Disaccharide subunits are first assembled on the cytoplasmic side of the bacterial membrane on a polyisoprenoid anchor (lipid I and II). Polymerization of disaccharide subunits by transglycosylases and cross-linking of glycan strands by transpeptidases occur on the other side of the membrane. Bacterial cell wall biosynthesis inhibitors form a major class of antibiotics.

Reactions
  UDP-N-acetyl-alpha-D-glucosamine => UDP-N-acetyl-3-(1-carboxyvinyl)-D-glucosamine. Phosphoenolpyruvate + UDP-N-acetyl-alpha-D-glucosamine <=> UDP-N-acetyl-3-(1-carboxyvinyl)-D-glucosamine + Orthophosphate (R00660, EC 2.5.1.7). Catalysed by UDP-N-acetylglucosamine 1-carboxyvinyltransferase: murA (GJB62_13960).
  UDP-N-acetyl-3-(1-carboxyvinyl)-D-glucosamine => UDP-N-acetylmuramate. UDP-N-acetylmuramate + NAD+ <=> UDP-N-acetyl-3-(1-carboxyvinyl)-D-glucosamine + NADH + H+ (R03191, EC 1.3.1.98). Catalysed by UDP-N-acetylmuramate dehydrogenase: murB (GJB62_03130).
  UDP-N-acetylmuramate => UDP-N-acetylmuramoyl-L-alanine. ATP + UDP-N-acetylmuramate + L-Alanine <=> ADP + Orthophosphate + UDP-N-acetylmuramoyl-L-alanine (R03193, EC 6.3.2.8). Catalysed by UDP-N-acetylmuramate--alanine ligase: GJB62_03135.
  UDP-N-acetylmuramoyl-L-alanine => UDP-N-acetylmuramoyl-L-alanyl-D-glutamate. ATP + UDP-N-acetylmuramoyl-L-alanine + D-Glutamate <=> ADP + Orthophosphate + UDP-N-acetylmuramoyl-L-alanyl-D-glutamate (R02783, EC 6.3.2.9). Catalysed by UDP-N-acetylmuramoylalanine--D-glutamate ligase: GJB62_20135.
  UDP-N-acetylmuramoyl-L-alanyl-gamma-D-glutamyl-L-lysine + D-Alanyl-D-alanine => UDPMurNAc(oyl-L-Ala-D-gamma-Glu-L-Lys-D-Ala-D-Ala). ATP + UDP-N-acetylmuramoyl-L-alanyl-gamma-D-glutamyl-L-lysine + D-Alanyl-D-alanine <=> ADP + Orthophosphate + UDPMurNAc(oyl-L-Ala-D-gamma-Glu-L-Lys-D-Ala-D-Ala) (R04573, EC 6.3.2.10). Catalysed by UDP-N-acetylmuramoyl-tripeptide--D-alanyl-D-alanine ligase: murF (GJB62_19195).
  UDPMurNAc(oyl-L-Ala-D-gamma-Glu-L-Lys-D-Ala-D-Ala) + di-trans,poly-cis-Undecaprenyl phosphate => MurAc(oyl-L-Ala-D-gamma-Glu-L-Lys-D-Ala-D-Ala)-diphospho-undecaprenol. UDPMurNAc(oyl-L-Ala-D-gamma-Glu-L-Lys-D-Ala-D-Ala) + di-trans,poly-cis-Undecaprenyl phosphate <=> UMP + MurAc(oyl-L-Ala-D-gamma-Glu-L-Lys-D-Ala-D-Ala)-diphospho-undecaprenol (R05629, EC 2.7.8.13). Catalysed by phospho-N-acetylmuramoyl-pentapeptide-transferase: GJB62_18505.
  MurAc(oyl-L-Ala-D-gamma-Glu-L-Lys-D-Ala-D-Ala)-diphospho-undecaprenol => Undecaprenyl-diphospho-N-acetylmuramoyl-(N-acetylglucosamine)-L-alanyl-gamma-D-glutamyl-L-lysyl-D-alanyl-D-alanine. MurAc(oyl-L-Ala-D-gamma-Glu-L-Lys-D-Ala-D-Ala)-diphospho-undecaprenol + UDP-N-acetyl-alpha-D-glucosamine <=> Undecaprenyl-diphospho-N-acetylmuramoyl-(N-acetylglucosamine)-L-alanyl-gamma-D-glutamyl-L-lysyl-D-alanyl-D-alanine + UDP (R05662, EC 2.4.1.227). Catalysed by UDP-N-acetylglucosamine--N-acetylmuramyl-(pentapeptide) pyrophosphoryl-undecaprenol N-acetylglucosamine transferase: murG (GJB62_25465).
  Undecaprenyl-diphospho-N-acetylmuramoyl-(N-acetylglucosamine)-L-alanyl-gamma-D-glutamyl-L-lysyl-D-alanyl-D-alanine => Undecaprenyl-diphospho-N-acetylmuramoyl-(N-acetylglucosamine)-L-alanyl-D-isoglutaminyl-L-lysyl-D-alanyl-D-alanine. ATP + Undecaprenyl-diphospho-N-acetylmuramoyl-(N-acetylglucosamine)-L-alanyl-gamma-D-glutamyl-L-lysyl-D-alanyl-D-alanine + Ammonia <=> ADP + Orthophosphate + Undecaprenyl-diphospho-N-acetylmuramoyl-(N-acetylglucosamine)-L-alanyl-D-isoglutaminyl-L-lysyl-D-alanyl-D-alanine (R05030, EC 6.3.5.13). Catalysed by lipid II isoglutaminyl synthase (glutamine-hydrolysing): GJB62_23520; lipid II isoglutaminyl synthase (glutamine-hydrolysing): GJB62_23525.
  UDP-N-acetylmuramoyl-L-alanyl-D-glutamate => UDP-N-acetylmuramoyl-L-alanyl-gamma-D-glutamyl-meso-2,6-diaminopimelate. ATP + UDP-N-acetylmuramoyl-L-alanyl-D-glutamate + meso-2,6-Diaminoheptanedioate <=> ADP + Orthophosphate + UDP-N-acetylmuramoyl-L-alanyl-gamma-D-glutamyl-meso-2,6-diaminopimelate (R02788, EC 6.3.2.13). Catalysed by UDP-N-acetylmuramoyl-L-alanyl-D-glutamate--2,6-diaminopimelate ligase: GJB62_22540.
  UDP-N-acetylmuramoyl-L-alanyl-gamma-D-glutamyl-meso-2,6-diaminopimelate + D-Alanyl-D-alanine => UDP-N-acetylmuramoyl-L-alanyl-D-glutamyl-6-carboxy-L-lysyl-D-alanyl-D-alanine. ATP + UDP-N-acetylmuramoyl-L-alanyl-gamma-D-glutamyl-meso-2,6-diaminopimelate + D-Alanyl-D-alanine <=> ADP + Orthophosphate + UDP-N-acetylmuramoyl-L-alanyl-D-glutamyl-6-carboxy-L-lysyl-D-alanyl-D-alanine (R04617, EC 6.3.2.10). Catalysed by UDP-N-acetylmuramoyl-tripeptide--D-alanyl-D-alanine ligase: murF.
  UDP-N-acetylmuramoyl-L-alanyl-D-glutamyl-6-carboxy-L-lysyl-D-alanyl-D-alanine + di-trans,poly-cis-Undecaprenyl phosphate => Undecaprenyl-diphospho-N-acetylmuramoyl-L-alanyl-D-glutamyl-meso-2,6-diaminopimeloyl-D-alanyl-D-alanine. UDP-N-acetylmuramoyl-L-alanyl-D-glutamyl-6-carboxy-L-lysyl-D-alanyl-D-alanine + di-trans,poly-cis-Undecaprenyl phosphate <=> UMP + Undecaprenyl-diphospho-N-acetylmuramoyl-L-alanyl-D-glutamyl-meso-2,6-diaminopimeloyl-D-alanyl-D-alanine (R05630, EC 2.7.8.13). Catalysed by phospho-N-acetylmuramoyl-pentapeptide-transferase: GJB62_18505.
  Undecaprenyl-diphospho-N-acetylmuramoyl-L-alanyl-D-glutamyl-meso-2,6-diaminopimeloyl-D-alanyl-D-alanine => Undecaprenyl-diphospho-N-acetylmuramoyl-(N-acetylglucosamine)-L-alanyl-D-glutamyl-meso-2,6-diaminopimeloyl-D-alanyl-D-alanine. Undecaprenyl-diphospho-N-acetylmuramoyl-L-alanyl-D-glutamyl-meso-2,6-diaminopimeloyl-D-alanyl-D-alanine + UDP-N-acetyl-alpha-D-glucosamine <=> Undecaprenyl-diphospho-N-acetylmuramoyl-(N-acetylglucosamine)-L-alanyl-D-glutamyl-meso-2,6-diaminopimeloyl-D-alanyl-D-alanine + UDP (R05032, EC 2.4.1.227). Catalysed by UDP-N-acetylglucosamine--N-acetylmuramyl-(pentapeptide) pyrophosphoryl-undecaprenol N-acetylglucosamine transferase: murG.
  UDP-N-acetyl-3-(1-carboxyvinyl)-D-glucosamine => UDP-N-acetylmuramate. UDP-N-acetylmuramate + NADP+ <=> UDP-N-acetyl-3-(1-carboxyvinyl)-D-glucosamine + NADPH + H+ (R03192, EC 1.3.1.98). Catalysed by UDP-N-acetylmuramate dehydrogenase: murB.
  D-Alanine <=> D-Alanyl-D-alanine. ATP + 2 D-Alanine <=> ADP + Orthophosphate + D-Alanyl-D-alanine (R01150, EC 6.3.2.4). Catalysed by D-alanine-D-alanine ligase: GJB62_11545, GJB62_30045.
  trans,trans-Farnesyl diphosphate => di-trans,poly-cis-Undecaprenyl diphosphate. trans,trans-Farnesyl diphosphate + 8 Isopentenyl diphosphate <=> di-trans,poly-cis-Undecaprenyl diphosphate + 8 Diphosphate (R06447, EC 2.5.1.31). Catalysed by undecaprenyl diphosphate synthase: GJB62_01855, GJB62_10315.
  di-trans,poly-cis-Undecaprenyl diphosphate => di-trans,poly-cis-Undecaprenyl phosphate. di-trans,poly-cis-Undecaprenyl diphosphate + H2O <=> di-trans,poly-cis-Undecaprenyl phosphate + Orthophosphate (R05627, EC 3.6.1.27). Catalysed by undecaprenyl-diphosphatase: GJB62_21565, GJB62_25150.

Other genes on the map
  GJB62_18175: PBP1A family penicillin-binding protein [K05366; EC 2.4.99.28, 3.4.16.4]
  pbpC (GJB62_28795): (GenBank) penicillin-binding protein 1C [K05367; EC 2.4.99.28]
  GJB62_14285: cell division protein FtsW [K03588; EC 2.4.99.28]
  rodA (GJB62_22355): (GenBank) rod shape-determining protein RodA [K05837; EC 2.4.99.28]
  mrdA (GJB62_21255): (GenBank) penicillin-binding protein 2 [K05515; EC 3.4.16.4]
  mrdA (GJB62_21260): (GenBank) penicillin-binding protein 2 [K05515; EC 3.4.16.4]
  GJB62_00775: penicillin-binding protein 2 [K03587; EC 3.4.16.4]
  dacB (GJB62_28240): (GenBank) D-alanyl-D-alanine carboxypeptidase/D-alanyl-D-alanine-endopeptidase [K07259; EC 3.4.16.4, 3.4.21.-]
  GJB62_21265: D-alanyl-D-alanine carboxypeptidase [K07260; EC 3.4.17.14]
